Phosphonate and phosphinate metabolism in Burkholderia cenocepacia (strain MC0-3)
Subsystem of Path2Models BMID000000141051, a genome-scale metabolic model of Burkholderia cenocepacia (strain MC0-3). It holds 7 reactions and 16 genes.
The model assigns no subsystems; reactions are grouped by the KEGG pathway of their KEGG reaction, so a group may be only a fragment of its pathway. Arrows are two-way because the pipeline did not curate directions.

reaction | equation | compartment | EC | gene rule | PMID
phosphoenolpyruvate 2,3-phosphonomutase | H(+) + phosphoenolpyruvate <=> 3-phosphonatopyruvate | intracellular | 5.4.2.9 | Bcenmc03_3398 or MetaCyc_GHD9_3474_MONOMER | -
3-phosphonopyruvate carboxy-lyase | H(+) + CO(2) + phosphonoacetaldehyde <=> 2 H(+) + 3-phosphonatopyruvate | intracellular | 4.1.1.82 | MetaCyc_GHD9_3475_MONOMER | -
Phosphonoacetate phosphonohydrolase | H2O + hydrogen phosphonatoacetate(2-) <=> H(+) + acetate + phosphate | intracellular | 3.11.1.2 | Bcenmc03_6162 or MetaCyc_GHD9_5050_MONOMER or MetaCyc_GHD9_3234_MONOMER | -
acetyl-CoA:demethylphosphinothricin N-acetyltransferase | H(+) + CoA + N-acetyl demethylphosphinothricin <=> acetyl-CoA(4-) + demethyl-phosphinothricin | intracellular | 2.3.1.- | Bcenmc03_1122 or Bcenmc03_5631 | -
R04249 | (2-aminoethyl)phosphonic acid zwitterion <=> 1-hydroxy-2-aminoethylphosphonic acid | intracellular | 1.1.99.- | Bcenmc03_3089 or Bcenmc03_3919 | -
(2-Aminoethyl)phosphonate:pyruvate aminotransferase | (2-aminoethyl)phosphonic acid zwitterion + pyruvate <=> L-alanine zwitterion + phosphonoacetaldehyde | intracellular | 2.6.1.37 | Bcenmc03_3162 or Bcenmc03_3400 or Bcenmc03_4967 or MetaCyc_GHD9_3476_MONOMER or MetaCyc_GHD9_5045_MONOMER or MetaCyc_GHD9_3238_MONOMER | -
2-Phosphonoacetaldehyde phosphonohydrolase | H2O + phosphonoacetaldehyde <=> H(+) + acetaldehyde + phosphate | intracellular | 3.11.1.1 | MetaCyc_GHD9_3238_MONOMER | -